Organism: Homo sapiens
Category: Metabolic

Summary:
A triglyceride (TG, triacylglycerol, TAG, or triacylglyceride) is an ester derived from glycerol and three fatty acids. Triglycerides are the main constituents of body fat in humans and other animals, as well as vegetable fat. They are also present in the blood to enable the bidirectional transference of adipose fat and blood glucose from the liver, and are a major component of human skin oils. (Wikipedia) De novo biosynthesis of triglycerides is also known as the phosphatidic acid pathway, and it is mainly associated with the liver and adipose tissue. All membrane-localized enzymes are coloured dark green in the image. First, dihydroxyacetone phosphate (or glycerone phosphate) from glycolysis is used by the cytosolic enzyme glycerol-3-phosphate dehydrogenase [NAD(+)] to synthesize sn-glycerol 3-phosphate. Second, the mitochondrial outer membrane enzyme glycerol-3-phosphate acyltransferase esterifies an acyl-group to the sn-1 position of sn-glycerol 3-phosphate to form 1-acyl-sn-glycerol 3-phosphate (lysophosphatidic acid or LPA). The next three steps are localized to the endoplasmic reticulum membrane. The enzyme 1-acyl-sn-glycerol-3-phosphate acyltransferase converts LPA into phosphatidic acid (1,2-diacyl-sn-glycerol 3-phosphate) by esterifying an acyl-group to the sn-2 position of the glycerol backbone. Next, magnesium-dependent phosphatidate phosphatase catalyzes the conversion of phosphatidic acid into diacylglycerol. Last, the enzyme diacylglycerol O-acyltransferase synthesizes triacylglycerol from diacylglycerol and a fatty acyl-CoA.

Reactions and transport:
1. NADH + Dihydroxyacetone phosphate + Hydrogen Ion => NAD + Glycerol 3-phosphate; enzyme: Glycerol-3-phosphate dehydrogenase [NAD(+)], cytoplasmic (GPD1)
2. Isononadecanoyl-CoA + Glycerol 3-phosphate => Coenzyme A + LPA(i-19:0/0:0); enzyme: Glycerol-3-phosphate acyltransferase 1, mitochondrial (GPAM)
3. LPA(i-19:0/0:0) + Docosanoyl-CoA => Coenzyme A + PA(i-19:0/22:0); enzyme: 1-acyl-sn-glycerol-3-phosphate acyltransferase alpha (AGPAT1)
4. Water + PA(i-19:0/22:0) => DG(i-19:0/22:0/0:0) + Phosphate; enzyme: Phosphatidate phosphatase LPIN1 (LPIN1)
5. Isopentadecanoyl-CoA + DG(i-19:0/22:0/0:0) => Coenzyme A + TG(i-19:0/22:0/i-15:0); enzyme: Diacylglycerol O-acyltransferase 1 (DGAT1)

Linked pathways:
Glycolysis via Dihydroxyacetone phosphate

Proteins:
Glycerol-3-phosphate acyltransferase 1, mitochondrial (GPAM, Q9HCL2); Glycerol-3-phosphate dehydrogenase [NAD(+)], cytoplasmic (GPD1, P21695); 1-acyl-sn-glycerol-3-phosphate acyltransferase alpha (AGPAT1, Q99943); Diacylglycerol O-acyltransferase 1 (DGAT1, O75907); Phosphatidate phosphatase LPIN1 (LPIN1, Q14693)

Metabolites:
Coenzyme A; DG(i-19:0/22:0/0:0); Dihydroxyacetone phosphate; Docosanoyl-CoA; Glycerol 3-phosphate; Hydrogen Ion; Isononadecanoyl-CoA; Isopentadecanoyl-CoA; LPA(i-19:0/0:0); NAD; NADH; PA(i-19:0/22:0); Phosphate; TG(i-19:0/22:0/i-15:0); Water

References:
PMID 18238778, PMID 21873652, PMID 16214399, PMID 8944226, PMID 24549054, PMID 7772607, PMID 14702039, PMID 17974005

Pathway: De Novo Triacylglycerol Biosynthesis TG(i-19:0/22:0/i-15:0) (SMP0039666, PW040570)